One subsystem of AGORA 1.03 Porphyromonas endodontalis ATCC 35406, a genome-scale metabolic model of Porphyromonas endodontalis ATCC 35406: 10 reactions and 9 genes.

reaction | equation | compartment | EC | gene rule | PMID
L-Arogenate hydro-lyase | L-Arogenate + H+ => CO2 + H2O + L-phenylalanine | cytosol | 4.2.1.51, 4.2.1.91 | g.2242.peg.896 | -
3-deoxy-D-arabino-heptulosonate 7-phosphate synthetase | D-Erythrose 4-phosphate + H2O + Phosphoenolpyruvate => 2-Dehydro-3-deoxy-D-arabino-heptonate 7-phosphate + phosphate | cytosol | 2.5.1.54 | unknown gene and g.2242.peg.128 and unknown gene | -
3-dehydroquinate synthase | 2-Dehydro-3-deoxy-D-arabino-heptonate 7-phosphate => 3-Dehydroquinate + phosphate | cytosol | 4.2.3.4 | g.2242.peg.713 | -
3-dehydroquinate dehydratase, irreversible | 3-Dehydroquinate => 3-Dehydroshikimate + H2O | cytosol | 4.2.1.10 | g.2242.peg.525 | -
shikimate dehydrogenase | 3-Dehydroshikimate + H+ + NADPH <=> NADP+ + Shikimate | cytosol | 1.1.1.25, 1.1.1.282 | g.2242.peg.1306 | -
shikimate kinase | ATP + Shikimate => ADP + H+ + Shikimate 5-phosphate | cytosol | 2.7.1.71 | 553175.3.peg.1452 | -
3-phosphoshikimate 1-carboxyvinyltransferase | Phosphoenolpyruvate + Shikimate 5-phosphate <=> 5-O-(1-Carboxyvinyl)-3-phosphoshikimate + phosphate | cytosol | 2.5.1.19 | 553175.3.peg.857 | -
chorismate synthase | 5-O-(1-Carboxyvinyl)-3-phosphoshikimate => chorismate + phosphate | cytosol | 4.2.3.5 | 553175.3.peg.1122 | -
chorismate mutase | chorismate => Prephenate | cytosol | 5.4.99.5 | 553175.3.peg.116 | -
prephenate dehydratase | H+ + Prephenate => CO2 + H2O + keto-phenylpyruvate | cytosol | 4.2.1.51, 4.2.1.91 | g.2242.peg.896 | -

Genes: g.2242.peg.896, 553175.3.peg.116, 553175.3.peg.1122, g.2242.peg.128, g.2242.peg.713, g.2242.peg.525, 553175.3.peg.857, g.2242.peg.1306, 553175.3.peg.1452

Subsystem: Phenylalanine metabolism